Tyrosine, Tryptophan, and Phenylalanine Metabolism in an organism or community that the file does not name
Subsystem of SRR9274647.asm1 (Gibbons-Lab/2021_microbiome_course_data), a genome-scale metabolic model of an organism or community that the file does not name. It holds 20 reactions and 22 genes.
The model file names no subsystems; reactions are grouped by the subsystem or pathway that their identifiers have in BiGG, VMH, KEGG or MetaCyc, so a group may be only a fragment of its pathway.

1. 3-deoxy-D-arabino-heptulosonate 7-phosphate synthetase, EC 2.5.1.54
   D-Erythrose 4-phosphate + H2O + Phosphoenolpyruvate → 2-Dehydro-3-deoxy-D-arabino-heptonate 7-phosphate + Phosphate  (cytosol)
   Genes: k141_12_119 or k141_12_120
   Rhea 14717, 14718; KEGG R01826; MetaNetX MNXR97218

2. 3-dehydroquinate synthase, EC 4.2.3.4
   2-Dehydro-3-deoxy-D-arabino-heptonate 7-phosphate → 3-Dehydroquinate + Phosphate  (cytosol)
   Genes: k141_20_114
   Rhea 21968, 21969; KEGG R03083; MetaNetX MNXR97447

3. 3-dehydroquinate dehydratase, irreversible, EC 4.2.1.10
   3-Dehydroquinate → 3-Dehydroshikimate + H2O  (cytosol)
   Genes: k141_17_76 or k141_20_114 or k141_20_115
   Rhea 21096, 21097; KEGG R03084; MetaNetX MNXR97449

4. Shikimate dehydrogenase, EC 1.1.1.25, 1.1.1.282
   3-Dehydroshikimate + H+ + NADPH ⇌ NADP+ + Shikimate  (cytosol)
   Genes: k141_20_114 or k141_23_44
   Rhea 17737, 17738; KEGG R02413; MetaNetX MNXR104378

5. Shikimate kinase, EC 2.7.1.71
   ATP + Shikimate → ADP + H+ + Shikimate 5-phosphate  (cytosol)
   Genes: k141_20_114
   Rhea 13121, 13122; KEGG R02412; MetaNetX MNXR104379

6. 3-phosphoshikimate 1-carboxyvinyltransferase, EC 2.5.1.19
   Phosphoenolpyruvate + Shikimate 5-phosphate ⇌ 5-O-(1-Carboxyvinyl)-3-phosphoshikimate + Phosphate  (cytosol)
   Genes: k141_19_157 or k141_20_114 or k141_20_93
   Rhea 21256, 21257; KEGG R03460; MetaNetX MNXR103226

7. Chorismate synthase, EC 4.2.3.5
   5-O-(1-Carboxyvinyl)-3-phosphoshikimate → Chorismate + Phosphate  (cytosol)
   Genes: k141_20_113
   Rhea 21020, 21021; KEGG R01714; MetaNetX MNXR96709

8. Anthranilate synthase, EC 4.1.3.27
   Chorismate + L-Glutamine → Anthranilate + L-Glutamate + H+ + Pyruvate  (cytosol)
   Genes: k141_20_202 or k141_5_119 or (k141_19_111 and k141_20_202) or (k141_20_202 and k141_5_119)
   Rhea 21732, 21733; KEGG R00986; MetaNetX MNXR95843

9. Anthranilate phosphoribosyltransferase, EC 2.4.2.18
   Anthranilate + 5-Phospho-alpha-D-ribose 1-diphosphate → Diphosphate + N-(5-Phospho-D-ribosyl)anthranilate  (cytosol)
   Genes: k141_19_111 or k141_20_202 or k141_5_119
   Rhea 11768, 11769; KEGG R01073; MetaNetX MNXR95842

10. Phosphoribosylanthranilate isomerase (irreversible), EC 5.3.1.24
   N-(5-Phospho-D-ribosyl)anthranilate → 1-(2-Carboxyphenylamino)-1-deoxy-D-ribulose 5-phosphate  (cytosol)
   Genes: k141_19_222
   Rhea 21540, 21541; KEGG R03509; MetaNetX MNXR103156

11. Indole-3-glycerol-phosphate synthase, EC 4.1.1.48
   1-(2-Carboxyphenylamino)-1-deoxy-D-ribulose 5-phosphate + H+ → C'-(3-Indolyl)-glycerol 3-phosphate + CO2 + H2O  (cytosol)
   Genes: k141_20_203 or k141_5_119
   Rhea 23476, 23477; KEGG R03508; MetaNetX MNXR100814

12. Tryptophan synthase (indoleglycerol phosphate), EC 4.2.1.20
   C'-(3-Indolyl)-glycerol 3-phosphate + L-Serine → Glyceraldehyde 3-phosphate + H2O + L-Tryptophan  (cytosol)
   Genes: k141_20_203 or k141_20_204 or (k141_20_203 and k141_20_204)
   Rhea 10532, 10533; KEGG R02722; MetaNetX MNXR104343

13. Tryptophan synthase (indoleglycerol phosphate), EC 4.1.2.8, 4.2.1.20
   C'-(3-Indolyl)-glycerol 3-phosphate → Glyceraldehyde 3-phosphate + Indole  (cytosol)
   Genes: k141_20_203 or k141_20_204 or (k141_20_203 and k141_20_204)
   Rhea 14081, 14082; KEGG R02340; MetaNetX MNXR99889

14. Tryptophan synthase (indole), EC 4.2.1.122, 4.2.1.20
   Indole + L-Serine → H2O + L-Tryptophan  (cytosol)
   Genes: k141_20_203 or (k141_20_203 and k141_20_204)
   Rhea 26434, 26435; KEGG R00674; MetaNetX MNXR104946

15. Phenylalanine transaminase, EC 2.6.1.1, 2.6.1.5, 2.6.1.57, 2.6.1.9
   2-Oxoglutarate + L-Phenylalanine ⇌ L-Glutamate + Phenylpyruvate  (cytosol)
   Genes: k141_12_42 or k141_12_91 or k141_19_226 or k141_23_37 or k141_3_12
   Rhea 25152, 25153; KEGG R00694; MetaNetX MNXR126234

16. Tyrosine transaminase, EC 2.6.1.1, 2.6.1.5, 2.6.1.57, 2.6.1.9
   2-Oxoglutarate + L-Tyrosine ⇌ 3-(4-Hydroxyphenyl)pyruvate + L-Glutamate  (cytosol)
   Genes: k141_12_42 or k141_12_91 or k141_19_226 or k141_23_37 or k141_3_12
   Rhea 15093, 15094; KEGG R00734; MetaNetX MNXR105000

17. Tyrosine transaminase  irreversible, EC 2.6.1.1, 2.6.1.5, 2.6.1.57, 2.6.1.9
   3-(4-Hydroxyphenyl)pyruvate + L-Glutamate → 2-Oxoglutarate + L-Tyrosine  (cytosol)
   Genes: k141_12_91
   Rhea 15093, 15094; KEGG R00734; MetaNetX MNXR105000

18. Chorismate mutase, EC 5.4.99.5
   Chorismate → Prephenate  (cytosol)
   Genes: k141_17_63
   Rhea 13897, 13898; KEGG R01715; MetaNetX MNXR96708

19. Prephenate dehydrogenase, EC 1.3.1.12
   NAD+ + Prephenate → 3-(4-Hydroxyphenyl)pyruvate + CO2 + NADH  (cytosol)
   Genes: k141_17_63 or k141_19_157
   Rhea 13869, 13870; KEGG R01728; MetaNetX MNXR103121

20. Prephenate dehydratase, EC 4.2.1.51, 4.2.1.91
   H+ + Prephenate → CO2 + H2O + Phenylpyruvate  (cytosol)
   Genes: k141_19_158
   Rhea 21648, 21649; KEGG R01373; MetaNetX MNXR126086

Genes: k141_19_111, k141_20_202, k141_5_119, k141_17_63, k141_20_113, k141_12_119, k141_12_120, k141_20_114, k141_17_76, k141_20_115, k141_20_203, k141_12_42, k141_12_91, k141_19_226, k141_23_37, k141_3_12, k141_19_157, k141_19_158, k141_19_222, k141_20_93, k141_23_44, k141_20_204